One subsystem of Leptolyngbya_sp.O-77 (paromita98/RECONSTRUCTION-OF-GENOME-SCALE-METABOLIC-MODEL), a genome-scale metabolic model of an organism or community that the file does not name: 3 reactions and 1 gene.

1. UDPglucose 4-epimerase, EC 5.1.3.2
   UDP-glucose <=> UDP-galactose  (cytosol)
   Genes: NZ_AP017367_1_220727_221689

2. UDP-N-acetyl-D-glucosamine 4-epimerase, EC 5.1.3.2
   UDP-N-acetylglucosamine <=> UDP-N-acetyl-D-galactosamine  (cytosol)
   Genes: NZ_AP017367_1_220727_221689

3. dTDPglucose 4-epimerase, EC 5.1.3.2
   dTDPglucose <=> dTDP-galactose  (cytosol)
   Genes: NZ_AP017367_1_220727_221689

Subsystem: UDP-alpha-D-galactose biosynthesis